Nitrogen metabolism in Rhodopseudomonas palustris CGA009
Subsystem of Rhodopseudomonas palustris CGA009 (jmcamza/biotech-strains-gems), a genome-scale metabolic model of Rhodopseudomonas palustris CGA009. It holds 11 reactions and 16 genes.
The model file names no subsystems; reactions are grouped by the subsystem or pathway that their identifiers have in BiGG, VMH, KEGG or MetaCyc, so a group may be only a fragment of its pathway.

1. Allantoinase (ALLTN), EC 3.5.2.5
   Allantoin + H2O => Allantoate + H+  (cytosol)
   Genes: I8G32_RS05455 [WP_011156633_1]

2. Cyanate aminohydrolase (CYNTAH), EC 4.2.1.104
   Cyanate + 3 H+ + Bicarbonate => 2 CO2 + Ammonium  (cytosol)
   Genes: cynS [WP_011157670_1]

3. GLYCL 2 (GLYCL_2), EC 2.1.2.10
   CO2 + 5,10-Methylenetetrahydrofolate + NADH + Ammonium => Glycine + NAD+ + 5,6,7,8-Tetrahydrofolate  (cytosol)
   Genes: gcvT [WP_011159384_1]

4. Carboxylic acid dissociation (H2CO3D)
   CO2 + H2O <=> Carbonic acid  (cytosol)
   Genes: I8G32_RS01200 [WP_011155800_1]

5. Nitrous oxide reductase (nadh) (N2OR), EC 1.7.99.6
   H+ + Nitrous oxide + NADH => H2O + NAD+ + Nitrogen  (cytosol)

6. Nitrogenase (NIT1b)
   16 ATP + 16 H2O + 4 Ferredoxin (reduced form 4:2) + Nitrogen => 16 ADP + 6 H+ + H2 + 2 Ammonium + 16 Phosphate + 4 Ferredoxin (oxidized form 4:2)  (cytosol)
   Genes: fdxB [WP_011160144_1] and nifX [WP_011160147_1] and nifE [WP_011160149_1] and nifK [WP_011160150_1] and nifD [WP_011160151_1] and nifH [WP_011160152_1] and nifB [WP_011160162_1]

7. Nitric oxide dioxygenase (NODOy), EC 1.14.12.17
   NADPH + 2 Nitric oxide + 2 O2 => H+ + NADP+ + 2 Nitrate  (cytosol)
   Genes: I8G32_RS19095 [WP_011159247_1] or I8G32_RS19100 [WP_042441229_1]

8. Ferredoxin-Nitrite Reductase (NOR_syn), EC 1.7.7.1
   8 H+ + Nitrite + 6 Reduced ferredoxin => 2 H2O + Ammonium + 6 Oxidized ferredoxin  (cytosol)
   Genes: I8G32_RS19105 [WP_011159249_1]

9. Nitric Oxide reductase (cytochrome b) periplasmic (NORZpp)
   Menaquinol 8 [cytosol] + 2 Nitric oxide [periplasm] => Menaquinone 8 [cytosol] + H2O [periplasm] + Nitrous oxide [periplasm]
   Genes: I8G32_RS07440 [WP_042440902_1]

10. Nitrite Reductase (Menaquinole-8, periplasm) (NTRIR4pp)
   3 Menaquinol 8 [cytosol] + 2 H+ [periplasm] + Nitrite [periplasm] => 3 Menaquinone 8 [cytosol] + 2 H2O [periplasm] + Ammonium [periplasm]

11. Ureidoglycolate hydrolase (UGLYCH), EC 3.5.3.19
   2 H+ + H2O + (-)-Ureidoglycolate => CO2 + Glyoxylate + 2 Ammonium  (cytosol)
   Genes: I8G32_RS02875 [WP_011156122_1]

Genes: I8G32_RS05455, cynS, gcvT, I8G32_RS01200, fdxB, nifX, nifE, nifK, nifD, nifH, nifB, I8G32_RS19095, I8G32_RS19100, I8G32_RS19105, I8G32_RS07440, I8G32_RS02875